A KEGG organism pathway
Organism: Synechocystis sp. IPPAS B-1465 (Prokaryotes > Bacteria > Cyanobacteriota > Synechocystis)
The steps and any description are KEGG's general ones. This genome's genes are matched to them by orthology.

[Reaction sequence 1]
1) L-Aspartate => 4-Phospho-L-aspartate. ATP + L-Aspartate <=> ADP + 4-Phospho-L-aspartate (R00480, EC 2.7.2.4). Catalysed by aspartate kinase: C7I86_15555.
2) 4-Phospho-L-aspartate => L-Aspartate 4-semialdehyde. L-Aspartate 4-semialdehyde + Orthophosphate + NADP+ <=> 4-Phospho-L-aspartate + NADPH + H+ (R02291, EC 1.2.1.11). Catalysed by aspartate-semialdehyde dehydrogenase: C7I86_15180.
3) L-Aspartate 4-semialdehyde => (2S,4S)-4-Hydroxy-2,3,4,5-tetrahydrodipicolinate. L-Aspartate 4-semialdehyde + Pyruvate <=> (2S,4S)-4-Hydroxy-2,3,4,5-tetrahydrodipicolinate + H2O (R10147, EC 4.3.3.7). Catalysed by 4-hydroxy-tetrahydrodipicolinate synthase: C7I86_15185.
4) (2S,4S)-4-Hydroxy-2,3,4,5-tetrahydrodipicolinate => 2,3,4,5-Tetrahydrodipicolinate. 2,3,4,5-Tetrahydrodipicolinate + NAD+ + H2O <=> (2S,4S)-4-Hydroxy-2,3,4,5-tetrahydrodipicolinate + NADH + H+ (R04198, EC 1.17.1.8). Catalysed by 4-hydroxy-tetrahydrodipicolinate reductase: C7I86_00335. Alternatively: 2,3,4,5-Tetrahydrodipicolinate + NADP+ + H2O <=> (2S,4S)-4-Hydroxy-2,3,4,5-tetrahydrodipicolinate + NADPH + H+ (R04199, EC 1.17.1.8). Catalysed by 4-hydroxy-tetrahydrodipicolinate reductase: C7I86_00335.
5) 2,3,4,5-Tetrahydrodipicolinate <=> LL-2,6-Diaminoheptanedioate. LL-2,6-Diaminoheptanedioate + 2-Oxoglutarate <=> 2,3,4,5-Tetrahydrodipicolinate + L-Glutamate + H2O (R07613, EC 2.6.1.83). Catalysed by LL-diaminopimelate aminotransferase: C7I86_11705, C7I86_13710.
6) LL-2,6-Diaminoheptanedioate <=> meso-2,6-Diaminoheptanedioate (R02735, EC 5.1.1.7). Catalysed by diaminopimelate epimerase: C7I86_16160.
7) meso-2,6-Diaminoheptanedioate => L-Lysine. meso-2,6-Diaminoheptanedioate <=> L-Lysine + CO2 (R00451, EC 4.1.1.20). Catalysed by diaminopimelate decarboxylase: lysA (C7I86_14970).

[Further reactions]
N-Succinyl-2-L-amino-6-oxoheptanedioate <=> N-Succinyl-LL-2,6-diaminoheptanedioate. N-Succinyl-LL-2,6-diaminoheptanedioate + 2-Oxoglutarate <=> N-Succinyl-2-L-amino-6-oxoheptanedioate + L-Glutamate (R04475, EC 2.6.1.17). Catalysed by acetylornithine/N-succinyldiaminopimelate aminotransferase: C7I86_03020.
meso-2,6-Diaminoheptanedioate => UDP-N-acetylmuramoyl-L-alanyl-gamma-D-glutamyl-meso-2,6-diaminopimelate. ATP + UDP-N-acetylmuramoyl-L-alanyl-D-glutamate + meso-2,6-Diaminoheptanedioate <=> ADP + Orthophosphate + UDP-N-acetylmuramoyl-L-alanyl-gamma-D-glutamyl-meso-2,6-diaminopimelate (R02788, EC 6.3.2.13). Catalysed by UDP-N-acetylmuramoyl-L-alanyl-D-glutamate--2,6-diaminopimelate ligase: C7I86_14890.
UDP-N-acetylmuramoyl-L-alanyl-gamma-D-glutamyl-meso-2,6-diaminopimelate => UDP-N-acetylmuramoyl-L-alanyl-D-glutamyl-6-carboxy-L-lysyl-D-alanyl-D-alanine. ATP + UDP-N-acetylmuramoyl-L-alanyl-gamma-D-glutamyl-meso-2,6-diaminopimelate + D-Alanyl-D-alanine <=> ADP + Orthophosphate + UDP-N-acetylmuramoyl-L-alanyl-D-glutamyl-6-carboxy-L-lysyl-D-alanyl-D-alanine (R04617, EC 6.3.2.10). Catalysed by UDP-N-acetylmuramoyl-tripeptide--D-alanyl-D-alanine ligase: C7I86_08280.
L-Homoserine <=> L-Aspartate 4-semialdehyde. L-Homoserine + NAD+ <=> L-Aspartate 4-semialdehyde + NADH + H+ (R01773, EC 1.1.1.3). Catalysed by homoserine dehydrogenase: C7I86_12350.
L-Homoserine <=> L-Aspartate 4-semialdehyde. L-Homoserine + NADP+ <=> L-Aspartate 4-semialdehyde + NADPH + H+ (R01775, EC 1.1.1.3). Catalysed by homoserine dehydrogenase: C7I86_12350.

This pathway is Lysine biosynthesis - Synechocystis sp. IPPAS B-1465.
KEGG pathway syo00300
Class: Metabolism > Amino acid metabolism

[Modules complete in this genome]
Lysine biosynthesis, DAP aminotransferase pathway, aspartate => lysine (M00527)
